One subsystem of AGORA2 Delftia acidovorans SPH 1, a genome-scale metabolic model of Delftia acidovorans SPH 1, version 2.01: 180 reactions and 31 genes (part 1 of 2).

1. 14-methyl-hexa-decanoyl-ACP[acyl-carrier-protein] transferase, EC 2.3.1.180
   14-methyl-hexa-decanoyl-ACP + CoA <=> acyl carrier protein + fa12coa,Anteiso-C17:0 CoA Anteisoheptadecanoyl-CoA  (cytosol)
   Genes: g.1274.peg.4628 or g.1274.peg.514 or g.1274.peg.4953

2. 2-methylbutanoyl-CoA[acyl-carrier-protein] transferase, EC 2.3.1.180
   2-methylbutanoyl-CoA(4-) + acyl carrier protein <=> 2-methylbutanoyl-ACP,2-methylbutyryl-ACP + CoA  (cytosol)
   Genes: g.1274.peg.4953 or g.1274.peg.514 or g.1274.peg.4628

3. 12-methyl-tetra-decanoyl-ACP[acyl-carrier-protein] transferase, EC 2.3.1.180
   12-methyl-tetra-decanoyl-ACP + CoA <=> acyl carrier protein + fa4coa,Anteiso-C15:0 CoA Anteisopentadecanoyl-CoA  (cytosol)
   Genes: g.1274.peg.4953 or g.1274.peg.514 or g.1274.peg.4628

4. 2-methylpropionyl-CoA[acyl-carrier-protein] transferase, EC 2.3.1.180
   acyl carrier protein + isobutyryl-CoA(4-) <=> 2-methylpropionyl-ACP,isobutyryl-ACP + CoA  (cytosol)
   Genes: g.1274.peg.4628 or g.1274.peg.514 or g.1274.peg.4953

5. 14-methyl-pentadecanoyl-ACP[acyl-carrier-protein] transferase, EC 2.3.1.180
   14-methyl-pentadecanoyl-ACP + CoA <=> acyl carrier protein + fa6coa,Iso-C16:0 CoA Isohexadecanoyl-CoA  (cytosol)
   Genes: g.1274.peg.4628 or g.1274.peg.514 or g.1274.peg.4953

6. 15-methyl-hexa-decanoyl-ACP[acyl-carrier-protein] transferase, EC 2.3.1.180
   15-methyl-hexa-decanoyl-ACP + CoA <=> acyl carrier protein + fa11coa, Iso-C17:0 CoA Isoheptadecanoyl-CoA  (cytosol)
   Genes: g.1274.peg.4953 or g.1274.peg.514 or g.1274.peg.4628

7. 13-methyl-tetra-decanoyl-ACP[acyl-carrier-protein] transferase, EC 2.3.1.180
   13-methyl-tetra-decanoyl-ACP + CoA <=> acyl carrier protein + fa3coa,Iso-C15:0 CoA Isopentadecanoyl-CoA  (cytosol)
   Genes: g.1274.peg.514 or g.1274.peg.4628 or g.1274.peg.4953

8. 12-methyl-tridecanoyl-ACP[acyl-carrier-protein] transferase, EC 2.3.1.180
   12-methyl-tridecanoyl-ACP + CoA <=> acyl carrier protein + fa1coa,Iso-C14:0 CoA Isotetradecanoyl-CoA  (cytosol)
   Genes: g.1274.peg.4953 or g.1274.peg.4628 or g.1274.peg.514

9. 3-methylbutanoyl-CoA[acyl-carrier-protein] transferase, EC 2.3.1.180
   acyl carrier protein + Isovaleryl-CoA <=> 3-methylbutanoyl-ACP,isovaleryl-ACP + CoA  (cytosol)
   Genes: g.1274.peg.514 or g.1274.peg.4628 or g.1274.peg.4953

10. hexadecanoyl-ACP[acyl-carrier-protein] transferase, EC 2.3.1.180
   CoA + Palmitoyl-ACP (n-C16:0ACP) <=> acyl carrier protein + Palmitoyl-CoA (n-C16:0CoA)  (cytosol)
   Genes: g.1274.peg.4953 or g.1274.peg.514 or g.1274.peg.4628

11. stearyl-ACP[acyl-carrier-protein] transferase, EC 2.3.1.180
   CoA + Octadecanoyl-ACP (n-C18:0ACP) <=> acyl carrier protein + Stearoyl-CoA (n-C18:0CoA)  (cytosol)
   Genes: g.1274.peg.4628 or g.1274.peg.514 or g.1274.peg.4953

12. tetradecanoyl-ACP[acyl-carrier-protein] transferase, EC 2.3.1.180
   CoA + Myristoyl-ACP (n-C14:0ACP) <=> acyl carrier protein + Tetradecanoyl-CoA (n-C14:0CoA)  (cytosol)
   Genes: g.1274.peg.4628 or g.1274.peg.514 or g.1274.peg.4953

13. myristoyl-1-acylglycerol-3-phosphate O-acyltransferase, EC 2.3.1.51
   1-tetradecanoyl-sn-glycerol 3-phosphate + Tetradecanoyl-CoA (n-C14:0CoA) => CoA + 1,2-ditetradecanoyl-sn-glycerol 3-phosphate  (cytosol)
   Genes: g.1274.peg.939

14. CDP-diacylglycerol synthetase (n-C14:0), EC 2.7.7.41
   CTP + H+ + 1,2-ditetradecanoyl-sn-glycerol 3-phosphate => CDP-1,2-ditetradecanoylglycerol + Diphosphate  (cytosol)
   Genes: g.1274.peg.4442

15. Phosphatidylglycerol synthase (n-C14:0), EC 2.7.8.5
   CDP-1,2-ditetradecanoylglycerol + Glycerol 3-phosphate => CMP + H+ + Phosphatidylglycerophosphate (ditetradecanoyl, n-C14:0)  (cytosol)
   Genes: g.1274.peg.2948

16. phosphatidylglycerol phosphate phosphatase (n-C14:0), EC 3.1.3.27
   H2O + Phosphatidylglycerophosphate (ditetradecanoyl, n-C14:0) => Phosphatidylglycerol (ditetradecanoyl, n-C14:0) + phosphate  (cytosol)
   Genes: g.1274.peg.5583

17. myristoyl-cardiolipin synthase, EC 2.7.8.-
   2 Phosphatidylglycerol (ditetradecanoyl, n-C14:0) <=> cardiolipin (tetratetradecanoyl, n-C14:0) + Glycerol  (cytosol)
   Genes: g.1274.peg.1936 or g.1274.peg.4007 or g.1274.peg.2370 or g.1274.peg.4861

18. palmitoyl-cardiolipin synthase, EC 2.7.8.-
   2 Phosphatidylglycerol (dihexadecanoyl, n-C16:0) <=> cardiolipin (tetrahexadecanoyl, n-C16:0) + Glycerol  (cytosol)
   Genes: g.1274.peg.1936 or g.1274.peg.2370 or g.1274.peg.4861 or g.1274.peg.4007

19. stearoyl-cardiolipin synthase, EC 2.7.8.-
   2 Phosphatidylglycerol (dioctadecanoyl, n-C18:0) <=> cardiolipin (tetraoctadecanoyl, n-C18:0) + Glycerol  (cytosol)
   Genes: g.1274.peg.4007 or g.1274.peg.2370 or g.1274.peg.4861 or g.1274.peg.1936

20. anteisopentadecanoyl-cardiolipin synthase, EC 2.7.8.-
   2 Phosphatidylglycerol (12-methyl-tetradecanoyl, anteiso-C15) <=> cardiolipin (12-methyl-tetradecanoyl, anteiso-C15) + Glycerol  (cytosol)
   Genes: g.1274.peg.4007 or g.1274.peg.2370 or g.1274.peg.4861 or g.1274.peg.1936

21. anteisoheptadecanoyl-cardiolipin synthase, EC 2.7.8.-
   2 Phosphatidylglycerol (14-methyl-hexadecanoyl, anteiso-C17) <=> cardiolipin (14-methyl-hexadecanoyl, anteiso-C17) + Glycerol  (cytosol)
   Genes: g.1274.peg.1936 or g.1274.peg.4007 or g.1274.peg.4861 or g.1274.peg.2370

22. isotetradecanoyl-cardiolipin synthase, EC 2.7.8.-
   2 Phosphatidylglycerol (12-methyltridecanoyl, iso-C14) <=> cardiolipin (12-methyl-tridecanoyl, iso-C14) + Glycerol  (cytosol)
   Genes: g.1274.peg.4007 or g.1274.peg.4861 or g.1274.peg.2370 or g.1274.peg.1936

23. isopentadecanoyl-cardiolipin synthase, EC 2.7.8.-
   2 Phosphatidylglycerol (13-methyltetradecanoyl, iso-C15) <=> cardiolipin (13-methyl-tetradecanoyl, iso-C15) + Glycerol  (cytosol)
   Genes: g.1274.peg.4007 or g.1274.peg.2370 or g.1274.peg.4861 or g.1274.peg.1936

24. isohexadecanoyl-cardiolipin synthase, EC 2.7.8.-
   2 Phosphatidylglycerol (14-methylpentadecanoyl, iso-C16) <=> cardiolipin (14-methyl-pentadecanoyl, iso-C16) + Glycerol  (cytosol)
   Genes: g.1274.peg.1936 or g.1274.peg.4007 or g.1274.peg.2370 or g.1274.peg.4861

25. isoheptadecanoyl-cardiolipin synthase, EC 2.7.8.-
   2 Phosphatidylglycerol (15-methyl-hexadecanoyl, iso-C17) <=> cardiolipin (15-methyl-hexadecanoyl, iso-C17) + Glycerol  (cytosol)
   Genes: g.1274.peg.4007 or g.1274.peg.4861 or g.1274.peg.2370 or g.1274.peg.1936

26. Glycerol Kinase, EC 2.7.1.30
   ATP + Glycerol => ADP + Glycerol 3-phosphate + H+  (cytosol)
   Genes: g.1274.peg.486 or g.1274.peg.299

27. glycerol-3-phosphate acyltransferase (C12:0), EC 2.3.1.15
   Dodecanoyl-ACP (n-C12:0ACP) + Glycerol 3-phosphate => 1-acyl-sn-glycerol 3-phosphate(2-) + acyl carrier protein  (cytosol)
   Genes: g.1274.peg.4948 and g.1274.peg.4026

28. 1-tetradecanoyl-sn-glycerol 3-phosphate O-acyltransferase (n-C12:0), EC 2.3.1.51
   1-acyl-sn-glycerol 3-phosphate(2-) + Dodecanoyl-ACP (n-C12:0ACP) => acyl carrier protein + 1,2-didodecanoyl-sn-glycerol 3-phosphate  (cytosol)
   Genes: g.1274.peg.939

29. CDP-diacylglycerol synthetase (n-C12:0), EC 2.7.7.41
   CTP + H+ + 1,2-didodecanoyl-sn-glycerol 3-phosphate => CDP-1,2-didodecanoylglycerol + Diphosphate  (cytosol)
   Genes: g.1274.peg.4442

30. Phosphatidylglycerol synthase (n-C12:0), EC 2.7.8.5
   CDP-1,2-didodecanoylglycerol + Glycerol 3-phosphate => CMP + H+ + Phosphatidylglycerophosphate (didodecanoyl, n-C12:0)  (cytosol)
   Genes: g.1274.peg.2948

31. phosphatidylglycerol phosphate phosphatase (n-C14:0), EC 3.1.3.27
   H2O + Phosphatidylglycerophosphate (didodecanoyl, n-C12:0) => Phosphatidylglycerol (didodecanoyl, n-C12:0) + phosphate  (cytosol)
   Genes: g.1274.peg.5583

32. Phosphatidylserine syntase (n-C12:0), EC 2.7.8.8
   CDP-1,2-didodecanoylglycerol + L-serine => CMP + H+ + phosphatidylserine (didodecanoyl, n-C12:0)  (cytosol)
   Genes: g.1274.peg.4903

33. Phosphatidylserine decarboxylase (n-C12:0), EC 4.1.1.65
   H+ + phosphatidylserine (didodecanoyl, n-C12:0) => CO2 + phosphatidylethanolamine (didodecanoyl, n-C12:0)  (cytosol)
   Genes: g.1274.peg.4248

34. Lysophospholipase L1 (2-acylglycerophosphotidate, n-C12:0), EC 3.1.1.5
   1-acyl-sn-glycerol 3-phosphate(2-) + H2O => laurate + Glycerol 3-phosphate + H+  (cytosol)
   Genes: g.1274.peg.5834

35. glycerol-3-phosphate acyltransferase (C14:0), EC 2.3.1.15
   Glycerol 3-phosphate + Myristoyl-ACP (n-C14:0ACP) => 1-tetradecanoyl-sn-glycerol 3-phosphate + acyl carrier protein  (cytosol)
   Genes: g.1274.peg.4026 and g.1274.peg.4948

36. 1-tetradecanoyl-sn-glycerol 3-phosphate O-acyltransferase (n-C14:0), EC 2.3.1.51
   1-tetradecanoyl-sn-glycerol 3-phosphate + Myristoyl-ACP (n-C14:0ACP) => acyl carrier protein + 1,2-ditetradecanoyl-sn-glycerol 3-phosphate  (cytosol)
   Genes: g.1274.peg.939

37. Lysophospholipase L1 (2-acylglycerophosphotidate, n-C14:0), EC 3.1.1.5
   1-tetradecanoyl-sn-glycerol 3-phosphate + H2O => Glycerol 3-phosphate + H+ + tetradecanoate (n-C14:0)  (cytosol)
   Genes: g.1274.peg.5834

38. glycerol-3-phosphate acyltransferase (C14:1), EC 2.3.1.15
   Glycerol 3-phosphate + cis-tetradec-7-enoyl-[acyl-carrier protein] (n-C14:1) => 1-tetradec-7-enoyl-sn-glycerol 3-phosphate + acyl carrier protein  (cytosol)
   Genes: g.1274.peg.4948 and g.1274.peg.4026

39. 1-tetradec-7-enoyl-sn-glycerol 3-phosphate O-acyltransferase (n-C14:1), EC 2.3.1.51
   1-tetradec-7-enoyl-sn-glycerol 3-phosphate + cis-tetradec-7-enoyl-[acyl-carrier protein] (n-C14:1) => acyl carrier protein + 1,2-ditetradec-7-enoyl-sn-glycerol 3-phosphate  (cytosol)
   Genes: g.1274.peg.939

40. CDP-diacylglycerol synthetase (n-C14:1), EC 2.7.7.41
   CTP + H+ + 1,2-ditetradec-7-enoyl-sn-glycerol 3-phosphate => CDP-1,2-ditetradec-7-enoylglycerol + Diphosphate  (cytosol)
   Genes: g.1274.peg.4442

41. Phosphatidylglycerol synthase (n-C14:1), EC 2.7.8.5
   CDP-1,2-ditetradec-7-enoylglycerol + Glycerol 3-phosphate => CMP + H+ + Phosphatidylglycerophosphate (ditetradec-7-enoyl, n-C14:1)  (cytosol)
   Genes: g.1274.peg.2948

42. phosphatidylglycerol phosphate phosphatase (n-C14:1), EC 3.1.3.27
   H2O + Phosphatidylglycerophosphate (ditetradec-7-enoyl, n-C14:1) => Phosphatidylglycerol (ditetradec-7-enoyl, n-C14:1) + phosphate  (cytosol)
   Genes: g.1274.peg.5583

43. Phosphatidylserine syntase (n-C14:1), EC 2.7.8.8
   CDP-1,2-ditetradec-7-enoylglycerol + L-serine => CMP + H+ + phosphatidylserine (ditetradec-7-enoyl, n-C14:1)  (cytosol)
   Genes: g.1274.peg.4903

44. Phosphatidylserine decarboxylase (n-C14:1), EC 4.1.1.65
   H+ + phosphatidylserine (ditetradec-7-enoyl, n-C14:1) => CO2 + phosphatidylethanolamine (ditetradec-7-enoyl, n-C14:1)  (cytosol)
   Genes: g.1274.peg.4248

45. Lysophospholipase L1 (2-acylglycerophosphotidate, n-C14:1), EC 3.1.1.5
   1-tetradec-7-enoyl-sn-glycerol 3-phosphate + H2O => Glycerol 3-phosphate + H+ + tetradecenoate (n-C14:1)  (cytosol)
   Genes: g.1274.peg.5834

46. glycerol-3-phosphate acyltransferase (C16:0), EC 2.3.1.15
   Glycerol 3-phosphate + Palmitoyl-ACP (n-C16:0ACP) => 1-hexadecanoyl-sn-glycerol 3-phosphate + acyl carrier protein  (cytosol)
   Genes: g.1274.peg.4948 and g.1274.peg.4026

47. palmitoyl-1-acylglycerol-3-phosphate O-acyltransferase, EC 2.3.1.51
   1-hexadecanoyl-sn-glycerol 3-phosphate + Palmitoyl-CoA (n-C16:0CoA) => CoA + 1,2-dihexadecanoyl-sn-glycerol 3-phosphate  (cytosol)
   Genes: g.1274.peg.939

48. CDP-diacylglycerol synthetase (n-C16:0), EC 2.7.7.41
   CTP + H+ + 1,2-dihexadecanoyl-sn-glycerol 3-phosphate => CDP-1,2-dihexadecanoylglycerol + Diphosphate  (cytosol)
   Genes: g.1274.peg.4442

49. Phosphatidylglycerol synthase (n-C16:0), EC 2.7.8.5
   CDP-1,2-dihexadecanoylglycerol + Glycerol 3-phosphate => CMP + H+ + Phosphatidylglycerophosphate (dihexadecanoyl, n-C16:0)  (cytosol)
   Genes: g.1274.peg.2948

50. phosphatidylglycerol phosphate phosphatase (n-C16:0), EC 3.1.3.27
   H2O + Phosphatidylglycerophosphate (dihexadecanoyl, n-C16:0) => Phosphatidylglycerol (dihexadecanoyl, n-C16:0) + phosphate  (cytosol)
   Genes: g.1274.peg.5583

51. Phosphatidylserine syntase (n-C16:0), EC 2.7.8.8
   CDP-1,2-dihexadecanoylglycerol + L-serine => CMP + H+ + phosphatidylserine (dihexadecanoyl, n-C16:0)  (cytosol)
   Genes: g.1274.peg.4903

52. Phosphatidylserine decarboxylase (n-C16:0), EC 4.1.1.65
   H+ + phosphatidylserine (dihexadecanoyl, n-C16:0) => CO2 + phosphatidylethanolamine (dihexadecanoyl, n-C16:0)  (cytosol)
   Genes: g.1274.peg.4248

53. 1-hexadecanoyl-sn-glycerol 3-phosphate O-acyltransferase (n-C16:0), EC 2.3.1.51
   1-hexadecanoyl-sn-glycerol 3-phosphate + Palmitoyl-ACP (n-C16:0ACP) => acyl carrier protein + 1,2-dihexadecanoyl-sn-glycerol 3-phosphate  (cytosol)
   Genes: g.1274.peg.939

54. Lysophospholipase L1 (2-acylglycerophosphotidate, n-C16:0), EC 3.1.1.5
   1-hexadecanoyl-sn-glycerol 3-phosphate + H2O => Glycerol 3-phosphate + H+ + Hexadecanoate (n-C16:0)  (cytosol)
   Genes: g.1274.peg.5834

55. glycerol-3-phosphate acyltransferase (C16:1), EC 2.3.1.15
   Glycerol 3-phosphate + cis-hexadec-9-enoyl-[acyl-carrier protein] (n-C16:1) => 1-hexadec-9-enoyl-sn-glycerol 3-phosphate + acyl carrier protein  (cytosol)
   Genes: g.1274.peg.4026 and g.1274.peg.4948

56. 1-hexadec-7-enoyl-sn-glycerol 3-phosphate O-acyltransferase (n-C16:1), EC 2.3.1.51
   1-hexadec-9-enoyl-sn-glycerol 3-phosphate + cis-hexadec-9-enoyl-[acyl-carrier protein] (n-C16:1) => acyl carrier protein + 1,2-dihexadec-9-enoyl-sn-glycerol 3-phosphate  (cytosol)
   Genes: g.1274.peg.939

57. CDP-diacylglycerol synthetase (n-C16:1), EC 2.7.7.41
   CTP + H+ + 1,2-dihexadec-9-enoyl-sn-glycerol 3-phosphate => CDP-1,2-dihexadec-9-enoylglycerol + Diphosphate  (cytosol)
   Genes: g.1274.peg.4442

58. Phosphatidylglycerol synthase (n-C16:1), EC 2.7.8.5
   CDP-1,2-dihexadec-9-enoylglycerol + Glycerol 3-phosphate => CMP + H+ + Phosphatidylglycerophosphate (dihexadec-9-enoyl, n-C16:1)  (cytosol)
   Genes: g.1274.peg.2948

59. phosphatidylglycerol phosphate phosphatase (n-C16:1), EC 3.1.3.27
   H2O + Phosphatidylglycerophosphate (dihexadec-9-enoyl, n-C16:1) => Phosphatidylglycerol (dihexadec-9-enoyl, n-C16:1) + phosphate  (cytosol)
   Genes: g.1274.peg.5583

60. Phosphatidylserine syntase (n-C16:1), EC 2.7.8.8
   CDP-1,2-dihexadec-9-enoylglycerol + L-serine => CMP + H+ + phosphatidylserine (dihexadec-9-enoyl, n-C16:1)  (cytosol)
   Genes: g.1274.peg.4903

61. Phosphatidylserine decarboxylase (n-C16:1), EC 4.1.1.65
   H+ + phosphatidylserine (dihexadec-9-enoyl, n-C16:1) => CO2 + phosphatidylethanolamine (dihexadec-9enoyl, n-C16:1)  (cytosol)
   Genes: g.1274.peg.4248

62. Lysophospholipase L1 (2-acylglycerophosphotidate, n-C16:1), EC 3.1.1.5
   1-hexadec-9-enoyl-sn-glycerol 3-phosphate + H2O => Glycerol 3-phosphate + H+ + Hexadecenoate (n-C16:1)  (cytosol)
   Genes: g.1274.peg.5834

63. glycerol-3-phosphate acyltransferase (C18:0), EC 2.3.1.15
   Glycerol 3-phosphate + Octadecanoyl-ACP (n-C18:0ACP) => 1-octadecanoyl-sn-glycerol 3-phosphate + acyl carrier protein  (cytosol)
   Genes: g.1274.peg.4948 and g.1274.peg.4026

64. stearoyl-1-acylglycerol-3-phosphate O-acyltransferase, EC 2.3.1.51
   1-octadecanoyl-sn-glycerol 3-phosphate + Stearoyl-CoA (n-C18:0CoA) => CoA + 1,2-dioctadecanoyl-sn-glycerol 3-phosphate  (cytosol)
   Genes: g.1274.peg.939

65. CDP-diacylglycerol synthetase (n-C18:0), EC 2.7.7.41
   CTP + H+ + 1,2-dioctadecanoyl-sn-glycerol 3-phosphate => CDP-1,2-dioctadecanoylglycerol + Diphosphate  (cytosol)
   Genes: g.1274.peg.4442

66. Phosphatidylglycerol synthase (n-C18:0), EC 2.7.8.5
   CDP-1,2-dioctadecanoylglycerol + Glycerol 3-phosphate => CMP + H+ + Phosphatidylglycerophosphate (dioctadecanoyl, n-C18:0)  (cytosol)
   Genes: g.1274.peg.2948

67. phosphatidylglycerol phosphate phosphatase (n-C18:0), EC 3.1.3.27
   H2O + Phosphatidylglycerophosphate (dioctadecanoyl, n-C18:0) => Phosphatidylglycerol (dioctadecanoyl, n-C18:0) + phosphate  (cytosol)
   Genes: g.1274.peg.5583

68. Phosphatidylserine syntase (n-C18:0), EC 2.7.8.8
   CDP-1,2-dioctadecanoylglycerol + L-serine => CMP + H+ + phosphatidylserine (dioctadecanoyl, n-C18:0)  (cytosol)
   Genes: g.1274.peg.4903

69. Phosphatidylserine decarboxylase (n-C18:0), EC 4.1.1.65
   H+ + phosphatidylserine (dioctadecanoyl, n-C18:0) => CO2 + phosphatidylethanolamine (dioctadecanoyl, n-C18:0)  (cytosol)
   Genes: g.1274.peg.4248

70. 1-octadecanoyl-sn-glycerol 3-phosphate O-acyltransferase (n-C18:0), EC 2.3.1.51
   1-octadecanoyl-sn-glycerol 3-phosphate + Octadecanoyl-ACP (n-C18:0ACP) => acyl carrier protein + 1,2-dioctadecanoyl-sn-glycerol 3-phosphate  (cytosol)
   Genes: g.1274.peg.939

71. Lysophospholipase L1 (2-acylglycerophosphotidate, n-C18:0), EC 3.1.1.5
   1-octadecanoyl-sn-glycerol 3-phosphate + H2O => Glycerol 3-phosphate + H+ + octadecanoate (n-C18:0)  (cytosol)
   Genes: g.1274.peg.5834

72. glycerol-3-phosphate acyltransferase (C18:1), EC 2.3.1.15
   Glycerol 3-phosphate + cis-octadec-11-enoyl-[acyl-carrier protein] (n-C18:1) => 1-octadec-11-enoyl-sn-glycerol 3-phosphate + acyl carrier protein  (cytosol)
   Genes: g.1274.peg.4948 and g.1274.peg.4026

73. 1-octadec-7-enoyl-sn-glycerol 3-phosphate O-acyltransferase (n-C18:1), EC 2.3.1.51
   1-octadec-11-enoyl-sn-glycerol 3-phosphate + cis-octadec-11-enoyl-[acyl-carrier protein] (n-C18:1) => acyl carrier protein + 1,2-dioctadec-11-enoyl-sn-glycerol 3-phosphate  (cytosol)
   Genes: g.1274.peg.939

74. CDP-diacylglycerol synthetase (n-C18:1), EC 2.7.7.41
   CTP + H+ + 1,2-dioctadec-11-enoyl-sn-glycerol 3-phosphate => CDP-1,2-dioctadec-11-enoylglycerol + Diphosphate  (cytosol)
   Genes: g.1274.peg.4442

75. Phosphatidylglycerol synthase (n-C18:1), EC 2.7.8.5
   CDP-1,2-dioctadec-11-enoylglycerol + Glycerol 3-phosphate => CMP + H+ + Phosphatidylglycerophosphate (dioctadec-11-enoyl, n-C18:1)  (cytosol)
   Genes: g.1274.peg.2948

76. phosphatidylglycerol phosphate phosphatase (n-C18:1), EC 3.1.3.27
   H2O + Phosphatidylglycerophosphate (dioctadec-11-enoyl, n-C18:1) => Phosphatidylglycerol (dioctadec-11-enoyl, n-C18:1) + phosphate  (cytosol)
   Genes: g.1274.peg.5583

77. Phosphatidylserine syntase (n-C18:1), EC 2.7.8.8
   CDP-1,2-dioctadec-11-enoylglycerol + L-serine => CMP + H+ + phosphatidylserine (dioctadec-11-enoyl, n-C18:1)  (cytosol)
   Genes: g.1274.peg.4903

78. Phosphatidylserine decarboxylase (n-C18:1), EC 4.1.1.65
   H+ + phosphatidylserine (dioctadec-11-enoyl, n-C18:1) => CO2 + phosphatidylethanolamine (dioctadec-11-enoyl, n-C18:1)  (cytosol)
   Genes: g.1274.peg.4248

79. Lysophospholipase L1 (2-acylglycerophosphotidate, n-C18:1), EC 3.1.1.5
   1-octadec-11-enoyl-sn-glycerol 3-phosphate + H2O => Glycerol 3-phosphate + H+ + octadecenoate (n-C18:1)  (cytosol)
   Genes: g.1274.peg.5834

80. anteisopentadecanoyl-glycerol-3-phosphate O-acyltransferase, EC 2.3.1.15
   fa4coa,Anteiso-C15:0 CoA Anteisopentadecanoyl-CoA + Glycerol 3-phosphate + H+ => 1-anteisopentadecanoyl-sn-glycerol 3-phosphate (12-methyl-tetradecanoyl, anteiso-C15) + CoA  (cytosol)
   Genes: g.1274.peg.4026 and g.1274.peg.4948

81. anteisopentadecanoyl-1-acylglycerol-3-phosphate O-acyltransferase, EC 2.3.1.51
   1-anteisopentadecanoyl-sn-glycerol 3-phosphate (12-methyl-tetradecanoyl, anteiso-C15) + fa4coa,Anteiso-C15:0 CoA Anteisopentadecanoyl-CoA => CoA + H+ + 1,2-dianteisopentadecanoyl-sn-glycerol 3-phosphate (12-methyl-tetradecanoyl, anteiso-C15)  (cytosol)
   Genes: g.1274.peg.939

82. anteisopentadecanoyl-phosphatidate cytidylyltransferase, EC 2.7.7.41
   CTP + H+ + 1,2-dianteisopentadecanoyl-sn-glycerol 3-phosphate (12-methyl-tetradecanoyl, anteiso-C15) => CDP-1,2-dianteisopentadecanoylglycerol (12-methyl-tetradecanoyl, anteiso-C15) + Diphosphate  (cytosol)
   Genes: g.1274.peg.4442

83. anteisopentadecanoyl-CDPdiacylglycerolsn-glycerol-3-phosphate 3-phosphatidyltransferase, EC 2.7.8.5
   CDP-1,2-dianteisopentadecanoylglycerol (12-methyl-tetradecanoyl, anteiso-C15) + Glycerol 3-phosphate => CMP + H+ + Phosphatidylglycerophosphate (12-methyl-tetradecanoyl, anteiso-C15)  (cytosol)
   Genes: g.1274.peg.2948

84. anteisopentadecanoyl-Phosphatidylglycerophosphate phosphohydrolase, EC 3.1.3.27
   H2O + Phosphatidylglycerophosphate (12-methyl-tetradecanoyl, anteiso-C15) => Phosphatidylglycerol (12-methyl-tetradecanoyl, anteiso-C15) + phosphate  (cytosol)
   Genes: g.1274.peg.5583

85. anteisopentadecanoyl-CDPdiacylglycerol-serine O-phosphatidyltransferase, EC 2.7.8.8
   CDP-1,2-dianteisopentadecanoylglycerol (12-methyl-tetradecanoyl, anteiso-C15) + L-serine => CMP + H+ + Phosphatidylserine (12-methyl-tetradecanoyl, anteiso-C15)  (cytosol)
   Genes: g.1274.peg.4903

86. anteisopentadecanoyl-phosphatidylserine decarboxylase, EC 4.1.1.65
   H+ + Phosphatidylserine (12-methyl-tetradecanoyl, anteiso-C15) => CO2 + Phosphatidylethanolamine (12-methyl-tetradecanoyl, anteiso-C15)  (cytosol)
   Genes: g.1274.peg.4248

87. anteisoheptadecanoyl-glycerol-3-phosphate O-acyltransferase, EC 2.3.1.15
   fa12coa,Anteiso-C17:0 CoA Anteisoheptadecanoyl-CoA + Glycerol 3-phosphate => 1-anteisoheptadecanoyl-sn-glycerol 3-phosphate (14-methyl-hexadecanoyl, anteiso-C17) + CoA  (cytosol)
   Genes: g.1274.peg.4948 and g.1274.peg.4026

88. anteisoheptadecanoyl-1-acylglycerol-3-phosphate O-acyltransferase, EC 2.3.1.51
   1-anteisoheptadecanoyl-sn-glycerol 3-phosphate (14-methyl-hexadecanoyl, anteiso-C17) + fa12coa,Anteiso-C17:0 CoA Anteisoheptadecanoyl-CoA => CoA + 1,2-dianteisoheptadecanoyl-sn-glycerol 3-phosphate (14-methyl-hexadecanoyl, anteiso-C17)  (cytosol)
   Genes: g.1274.peg.939

89. anteisoheptadecanoyl-phosphatidate cytidylyltransferase, EC 2.7.7.41
   CTP + H+ + 1,2-dianteisoheptadecanoyl-sn-glycerol 3-phosphate (14-methyl-hexadecanoyl, anteiso-C17) => CDP-1,2-dianteisoheptadecanoylglycerol (14-methyl-hexadecanoyl, anteiso-C17) + Diphosphate  (cytosol)
   Genes: g.1274.peg.4442

90. anteisoheptadecanoyl-CDPdiacylglycerolsn-glycerol-3-phosphate 3-phosphatidyltransferase, EC 2.7.8.5
   CDP-1,2-dianteisoheptadecanoylglycerol (14-methyl-hexadecanoyl, anteiso-C17) + Glycerol 3-phosphate => CMP + H+ + Phosphatidylglycerophosphate (14-methyl-hexadecanoyl, anteiso-C17)  (cytosol)
   Genes: g.1274.peg.2948

91. anteisoheptadecanoyl-Phosphatidylglycerophosphate phosphohydrolase, EC 3.1.3.27
   H2O + Phosphatidylglycerophosphate (14-methyl-hexadecanoyl, anteiso-C17) => Phosphatidylglycerol (14-methyl-hexadecanoyl, anteiso-C17) + phosphate  (cytosol)
   Genes: g.1274.peg.5583

Subsystem: Glycerophospholipid metabolism